Reactions with no subsystem in Saccharomyces cerevisiae S288C (part 91 of 120)
Subsystem of modelSCE_hLF (edkerk/pcSecYeastSpecies), a genome-scale metabolic model of Saccharomyces cerevisiae S288C. It holds 21266 reactions and 874 genes.

18586. r_YJL045W_peptide_translation
   2542 H2O + 1271 ATP + 1271 GTP + 58 Ala-tRNA(Ala) + 37 Arg-tRNA(Arg) + 23 Asn-tRNA(Asn) + 35 Asp-tRNA(Asp) + 10 Cys-tRNA(Cys) + 20 Gln-tRNA(Gln) + 38 Glu-tRNA(Glu) + 59 Gly-tRNA(Gly) + 25 His-tRNA(His) + 31 Ile-tRNA(Ile) + 48 Leu-tRNA(Leu) + 34 Lys-tRNA(Lys) + 16 Met-tRNA(Met) + 20 Phe-tRNA(Phe) + 24 Pro-tRNA(Pro) + 40 Ser-tRNA(Ser) + 46 Thr-tRNA(Thr) + 6 Trp-tRNA(Trp) + 20 Tyr-tRNA(Tyr) + 45 Val-tRNA(Val) => 2542 H+ + 2542 phosphate + 1271 ADP + 1271 GDP + 58 tRNA(Ala) + 37 tRNA(Arg) + 23 tRNA(Asn) + 35 tRNA(Asp) + 10 tRNA(Cys) + 20 tRNA(Gln) + 38 tRNA(Glu) + 59 tRNA(Gly) + 25 tRNA(His) + 31 tRNA(Ile) + 48 tRNA(Leu) + 34 tRNA(Lys) + 16 tRNA(Met) + 20 tRNA(Phe) + 24 tRNA(Pro) + 40 tRNA(Ser) + 46 tRNA(Thr) + 6 tRNA(Trp) + 20 tRNA(Tyr) + 45 tRNA(Val) + YJL045W_peptide  (cytoplasm)

18587. r_YJL046W_peptide_translation
   1642 H2O + 821 ATP + 821 GTP + 19 Ala-tRNA(Ala) + 15 Arg-tRNA(Arg) + 33 Asn-tRNA(Asn) + 27 Asp-tRNA(Asp) + 5 Cys-tRNA(Cys) + 13 Gln-tRNA(Gln) + 24 Glu-tRNA(Glu) + 24 Gly-tRNA(Gly) + 7 His-tRNA(His) + 29 Ile-tRNA(Ile) + 37 Leu-tRNA(Leu) + 36 Lys-tRNA(Lys) + 13 Met-tRNA(Met) + 22 Phe-tRNA(Phe) + 11 Pro-tRNA(Pro) + 34 Ser-tRNA(Ser) + 18 Thr-tRNA(Thr) + 6 Trp-tRNA(Trp) + 20 Tyr-tRNA(Tyr) + 17 Val-tRNA(Val) => 1642 H+ + 1642 phosphate + 821 ADP + 821 GDP + 19 tRNA(Ala) + 15 tRNA(Arg) + 33 tRNA(Asn) + 27 tRNA(Asp) + 5 tRNA(Cys) + 13 tRNA(Gln) + 24 tRNA(Glu) + 24 tRNA(Gly) + 7 tRNA(His) + 29 tRNA(Ile) + 37 tRNA(Leu) + 36 tRNA(Lys) + 13 tRNA(Met) + 22 tRNA(Phe) + 11 tRNA(Pro) + 34 tRNA(Ser) + 18 tRNA(Thr) + 6 tRNA(Trp) + 20 tRNA(Tyr) + 17 tRNA(Val) + YJL046W_peptide  (cytoplasm)

18588. r_YJL052W_peptide_translation
   1334 H2O + 667 ATP + 667 GTP + 35 Ala-tRNA(Ala) + 11 Arg-tRNA(Arg) + 10 Asn-tRNA(Asn) + 25 Asp-tRNA(Asp) + 2 Cys-tRNA(Cys) + 7 Gln-tRNA(Gln) + 12 Glu-tRNA(Glu) + 26 Gly-tRNA(Gly) + 8 His-tRNA(His) + 23 Ile-tRNA(Ile) + 20 Leu-tRNA(Leu) + 28 Lys-tRNA(Lys) + 8 Met-tRNA(Met) + 9 Phe-tRNA(Phe) + 13 Pro-tRNA(Pro) + 23 Ser-tRNA(Ser) + 23 Thr-tRNA(Thr) + 3 Trp-tRNA(Trp) + 12 Tyr-tRNA(Tyr) + 35 Val-tRNA(Val) => 1334 H+ + 1334 phosphate + 667 ADP + 667 GDP + 35 tRNA(Ala) + 11 tRNA(Arg) + 10 tRNA(Asn) + 25 tRNA(Asp) + 2 tRNA(Cys) + 7 tRNA(Gln) + 12 tRNA(Glu) + 26 tRNA(Gly) + 8 tRNA(His) + 23 tRNA(Ile) + 20 tRNA(Leu) + 28 tRNA(Lys) + 8 tRNA(Met) + 9 tRNA(Phe) + 13 tRNA(Pro) + 23 tRNA(Ser) + 23 tRNA(Thr) + 3 tRNA(Trp) + 12 tRNA(Tyr) + 35 tRNA(Val) + YJL052W_peptide  (cytoplasm)

18589. r_YJL060W_peptide_translation
   1782 H2O + 891 ATP + 891 GTP + 34 Ala-tRNA(Ala) + 16 Arg-tRNA(Arg) + 29 Asn-tRNA(Asn) + 16 Asp-tRNA(Asp) + 6 Cys-tRNA(Cys) + 13 Gln-tRNA(Gln) + 35 Glu-tRNA(Glu) + 23 Gly-tRNA(Gly) + 6 His-tRNA(His) + 35 Ile-tRNA(Ile) + 40 Leu-tRNA(Leu) + 32 Lys-tRNA(Lys) + 6 Met-tRNA(Met) + 25 Phe-tRNA(Phe) + 24 Pro-tRNA(Pro) + 26 Ser-tRNA(Ser) + 29 Thr-tRNA(Thr) + 5 Trp-tRNA(Trp) + 19 Tyr-tRNA(Tyr) + 26 Val-tRNA(Val) => 1782 H+ + 1782 phosphate + 891 ADP + 891 GDP + 34 tRNA(Ala) + 16 tRNA(Arg) + 29 tRNA(Asn) + 16 tRNA(Asp) + 6 tRNA(Cys) + 13 tRNA(Gln) + 35 tRNA(Glu) + 23 tRNA(Gly) + 6 tRNA(His) + 35 tRNA(Ile) + 40 tRNA(Leu) + 32 tRNA(Lys) + 6 tRNA(Met) + 25 tRNA(Phe) + 24 tRNA(Pro) + 26 tRNA(Ser) + 29 tRNA(Thr) + 5 tRNA(Trp) + 19 tRNA(Tyr) + 26 tRNA(Val) + YJL060W_peptide  (cytoplasm)

18590. r_YJL062W_peptide_translation
   3326 H2O + 1663 ATP + 1663 GTP + 48 Ala-tRNA(Ala) + 18 Arg-tRNA(Arg) + 46 Asn-tRNA(Asn) + 43 Asp-tRNA(Asp) + 11 Cys-tRNA(Cys) + 42 Gln-tRNA(Gln) + 23 Glu-tRNA(Glu) + 36 Gly-tRNA(Gly) + 22 His-tRNA(His) + 70 Ile-tRNA(Ile) + 105 Leu-tRNA(Leu) + 31 Lys-tRNA(Lys) + 23 Met-tRNA(Met) + 67 Phe-tRNA(Phe) + 33 Pro-tRNA(Pro) + 64 Ser-tRNA(Ser) + 47 Thr-tRNA(Thr) + 24 Trp-tRNA(Trp) + 25 Tyr-tRNA(Tyr) + 53 Val-tRNA(Val) => 3326 H+ + 3326 phosphate + 1663 ADP + 1663 GDP + 48 tRNA(Ala) + 18 tRNA(Arg) + 46 tRNA(Asn) + 43 tRNA(Asp) + 11 tRNA(Cys) + 42 tRNA(Gln) + 23 tRNA(Glu) + 36 tRNA(Gly) + 22 tRNA(His) + 70 tRNA(Ile) + 105 tRNA(Leu) + 31 tRNA(Lys) + 23 tRNA(Met) + 67 tRNA(Phe) + 33 tRNA(Pro) + 64 tRNA(Ser) + 47 tRNA(Thr) + 24 tRNA(Trp) + 25 tRNA(Tyr) + 53 tRNA(Val) + YJL062W_peptide  (cytoplasm)

18591. r_YJL068C_peptide_translation
   1202 H2O + 601 ATP + 601 GTP + 20 Ala-tRNA(Ala) + 8 Arg-tRNA(Arg) + 15 Asn-tRNA(Asn) + 19 Asp-tRNA(Asp) + 5 Cys-tRNA(Cys) + 11 Gln-tRNA(Gln) + 16 Glu-tRNA(Glu) + 24 Gly-tRNA(Gly) + 13 His-tRNA(His) + 14 Ile-tRNA(Ile) + 22 Leu-tRNA(Leu) + 22 Lys-tRNA(Lys) + 5 Met-tRNA(Met) + 18 Phe-tRNA(Phe) + 16 Pro-tRNA(Pro) + 19 Ser-tRNA(Ser) + 11 Thr-tRNA(Thr) + 5 Trp-tRNA(Trp) + 19 Tyr-tRNA(Tyr) + 18 Val-tRNA(Val) => 1202 H+ + 1202 phosphate + 601 ADP + 601 GDP + 20 tRNA(Ala) + 8 tRNA(Arg) + 15 tRNA(Asn) + 19 tRNA(Asp) + 5 tRNA(Cys) + 11 tRNA(Gln) + 16 tRNA(Glu) + 24 tRNA(Gly) + 13 tRNA(His) + 14 tRNA(Ile) + 22 tRNA(Leu) + 22 tRNA(Lys) + 5 tRNA(Met) + 18 tRNA(Phe) + 16 tRNA(Pro) + 19 tRNA(Ser) + 11 tRNA(Thr) + 5 tRNA(Trp) + 19 tRNA(Tyr) + 18 tRNA(Val) + YJL068C_peptide  (cytoplasm)

18592. r_YJL071W_peptide_translation
   2302 H2O + 1151 ATP + 1151 GTP + 29 Ala-tRNA(Ala) + 26 Arg-tRNA(Arg) + 36 Asn-tRNA(Asn) + 36 Asp-tRNA(Asp) + 5 Cys-tRNA(Cys) + 16 Gln-tRNA(Gln) + 31 Glu-tRNA(Glu) + 22 Gly-tRNA(Gly) + 20 His-tRNA(His) + 41 Ile-tRNA(Ile) + 62 Leu-tRNA(Leu) + 50 Lys-tRNA(Lys) + 11 Met-tRNA(Met) + 29 Phe-tRNA(Phe) + 26 Pro-tRNA(Pro) + 55 Ser-tRNA(Ser) + 24 Thr-tRNA(Thr) + 5 Trp-tRNA(Trp) + 20 Tyr-tRNA(Tyr) + 31 Val-tRNA(Val) => 2302 H+ + 2302 phosphate + 1151 ADP + 1151 GDP + 29 tRNA(Ala) + 26 tRNA(Arg) + 36 tRNA(Asn) + 36 tRNA(Asp) + 5 tRNA(Cys) + 16 tRNA(Gln) + 31 tRNA(Glu) + 22 tRNA(Gly) + 20 tRNA(His) + 41 tRNA(Ile) + 62 tRNA(Leu) + 50 tRNA(Lys) + 11 tRNA(Met) + 29 tRNA(Phe) + 26 tRNA(Pro) + 55 tRNA(Ser) + 24 tRNA(Thr) + 5 tRNA(Trp) + 20 tRNA(Tyr) + 31 tRNA(Val) + YJL071W_peptide  (cytoplasm)

18593. r_YJL088W_peptide_translation
   1358 H2O + 679 ATP + 679 GTP + 25 Ala-tRNA(Ala) + 11 Arg-tRNA(Arg) + 23 Asn-tRNA(Asn) + 22 Asp-tRNA(Asp) + 7 Cys-tRNA(Cys) + 11 Gln-tRNA(Gln) + 21 Glu-tRNA(Glu) + 14 Gly-tRNA(Gly) + 9 His-tRNA(His) + 28 Ile-tRNA(Ile) + 26 Leu-tRNA(Leu) + 26 Lys-tRNA(Lys) + 10 Met-tRNA(Met) + 24 Phe-tRNA(Phe) + 8 Pro-tRNA(Pro) + 29 Ser-tRNA(Ser) + 19 Thr-tRNA(Thr) + Trp-tRNA(Trp) + 4 Tyr-tRNA(Tyr) + 21 Val-tRNA(Val) => 1358 H+ + 1358 phosphate + 679 ADP + 679 GDP + 25 tRNA(Ala) + 11 tRNA(Arg) + 23 tRNA(Asn) + 22 tRNA(Asp) + 7 tRNA(Cys) + 11 tRNA(Gln) + 21 tRNA(Glu) + 14 tRNA(Gly) + 9 tRNA(His) + 28 tRNA(Ile) + 26 tRNA(Leu) + 26 tRNA(Lys) + 10 tRNA(Met) + 24 tRNA(Phe) + 8 tRNA(Pro) + 29 tRNA(Ser) + 19 tRNA(Thr) + tRNA(Trp) + 4 tRNA(Tyr) + 21 tRNA(Val) + YJL088W_peptide  (cytoplasm)

18594. r_YJL091C_peptide_translation
   1966 H2O + 983 ATP + 983 GTP + 24 Ala-tRNA(Ala) + 16 Arg-tRNA(Arg) + 29 Asn-tRNA(Asn) + 12 Asp-tRNA(Asp) + 9 Cys-tRNA(Cys) + 9 Gln-tRNA(Gln) + 13 Glu-tRNA(Glu) + 25 Gly-tRNA(Gly) + 3 His-tRNA(His) + 39 Ile-tRNA(Ile) + 75 Leu-tRNA(Leu) + 27 Lys-tRNA(Lys) + 9 Met-tRNA(Met) + 37 Phe-tRNA(Phe) + 19 Pro-tRNA(Pro) + 49 Ser-tRNA(Ser) + 32 Thr-tRNA(Thr) + 10 Trp-tRNA(Trp) + 24 Tyr-tRNA(Tyr) + 30 Val-tRNA(Val) => 1966 H+ + 1966 phosphate + 983 ADP + 983 GDP + 24 tRNA(Ala) + 16 tRNA(Arg) + 29 tRNA(Asn) + 12 tRNA(Asp) + 9 tRNA(Cys) + 9 tRNA(Gln) + 13 tRNA(Glu) + 25 tRNA(Gly) + 3 tRNA(His) + 39 tRNA(Ile) + 75 tRNA(Leu) + 27 tRNA(Lys) + 9 tRNA(Met) + 37 tRNA(Phe) + 19 tRNA(Pro) + 49 tRNA(Ser) + 32 tRNA(Thr) + 10 tRNA(Trp) + 24 tRNA(Tyr) + 30 tRNA(Val) + YJL091C_peptide  (cytoplasm)

18595. r_YJL097W_peptide_translation
   874 H2O + 437 ATP + 437 GTP + 16 Ala-tRNA(Ala) + 8 Arg-tRNA(Arg) + 7 Asn-tRNA(Asn) + 2 Cys-tRNA(Cys) + 8 Gln-tRNA(Gln) + 4 Glu-tRNA(Glu) + 10 Gly-tRNA(Gly) + His-tRNA(His) + 18 Ile-tRNA(Ile) + 39 Leu-tRNA(Leu) + 12 Lys-tRNA(Lys) + 7 Met-tRNA(Met) + 12 Phe-tRNA(Phe) + 10 Pro-tRNA(Pro) + 20 Ser-tRNA(Ser) + 7 Thr-tRNA(Thr) + 3 Trp-tRNA(Trp) + 15 Tyr-tRNA(Tyr) + 19 Val-tRNA(Val) => 874 H+ + 874 phosphate + 437 ADP + 437 GDP + 16 tRNA(Ala) + 8 tRNA(Arg) + 7 tRNA(Asn) + 2 tRNA(Cys) + 8 tRNA(Gln) + 4 tRNA(Glu) + 10 tRNA(Gly) + tRNA(His) + 18 tRNA(Ile) + 39 tRNA(Leu) + 12 tRNA(Lys) + 7 tRNA(Met) + 12 tRNA(Phe) + 10 tRNA(Pro) + 20 tRNA(Ser) + 7 tRNA(Thr) + 3 tRNA(Trp) + 15 tRNA(Tyr) + 19 tRNA(Val) + YJL097W_peptide  (cytoplasm)

18596. r_YJL100W_peptide_translation
   2434 H2O + 1217 ATP + 1217 GTP + 27 Ala-tRNA(Ala) + 29 Arg-tRNA(Arg) + 34 Asn-tRNA(Asn) + 28 Asp-tRNA(Asp) + 9 Cys-tRNA(Cys) + 31 Gln-tRNA(Gln) + 47 Glu-tRNA(Glu) + 25 Gly-tRNA(Gly) + 20 His-tRNA(His) + 26 Ile-tRNA(Ile) + 51 Leu-tRNA(Leu) + 38 Lys-tRNA(Lys) + 9 Met-tRNA(Met) + 31 Phe-tRNA(Phe) + 44 Pro-tRNA(Pro) + 57 Ser-tRNA(Ser) + 30 Thr-tRNA(Thr) + 15 Trp-tRNA(Trp) + 25 Tyr-tRNA(Tyr) + 32 Val-tRNA(Val) => 2434 H+ + 2434 phosphate + 1217 ADP + 1217 GDP + 27 tRNA(Ala) + 29 tRNA(Arg) + 34 tRNA(Asn) + 28 tRNA(Asp) + 9 tRNA(Cys) + 31 tRNA(Gln) + 47 tRNA(Glu) + 25 tRNA(Gly) + 20 tRNA(His) + 26 tRNA(Ile) + 51 tRNA(Leu) + 38 tRNA(Lys) + 9 tRNA(Met) + 31 tRNA(Phe) + 44 tRNA(Pro) + 57 tRNA(Ser) + 30 tRNA(Thr) + 15 tRNA(Trp) + 25 tRNA(Tyr) + 32 tRNA(Val) + YJL100W_peptide  (cytoplasm)

18597. r_YJL101C_peptide_translation
   2718 H2O + 1359 ATP + 1359 GTP + 41 Ala-tRNA(Ala) + 34 Arg-tRNA(Arg) + 41 Asn-tRNA(Asn) + 53 Asp-tRNA(Asp) + 9 Cys-tRNA(Cys) + 18 Gln-tRNA(Gln) + 43 Glu-tRNA(Glu) + 29 Gly-tRNA(Gly) + 19 His-tRNA(His) + 36 Ile-tRNA(Ile) + 61 Leu-tRNA(Leu) + 49 Lys-tRNA(Lys) + 16 Met-tRNA(Met) + 39 Phe-tRNA(Phe) + 36 Pro-tRNA(Pro) + 48 Ser-tRNA(Ser) + 30 Thr-tRNA(Thr) + 11 Trp-tRNA(Trp) + 30 Tyr-tRNA(Tyr) + 36 Val-tRNA(Val) => 2718 H+ + 2718 phosphate + 1359 ADP + 1359 GDP + 41 tRNA(Ala) + 34 tRNA(Arg) + 41 tRNA(Asn) + 53 tRNA(Asp) + 9 tRNA(Cys) + 18 tRNA(Gln) + 43 tRNA(Glu) + 29 tRNA(Gly) + 19 tRNA(His) + 36 tRNA(Ile) + 61 tRNA(Leu) + 49 tRNA(Lys) + 16 tRNA(Met) + 39 tRNA(Phe) + 36 tRNA(Pro) + 48 tRNA(Ser) + 30 tRNA(Thr) + 11 tRNA(Trp) + 30 tRNA(Tyr) + 36 tRNA(Val) + YJL101C_peptide  (cytoplasm)

18598. r_YJL121C_peptide_translation
   958 H2O + 479 ATP + 479 GTP + 23 Ala-tRNA(Ala) + 6 Arg-tRNA(Arg) + 7 Asn-tRNA(Asn) + 18 Asp-tRNA(Asp) + 5 Cys-tRNA(Cys) + 5 Gln-tRNA(Gln) + 13 Glu-tRNA(Glu) + 16 Gly-tRNA(Gly) + 9 His-tRNA(His) + 14 Ile-tRNA(Ile) + 18 Leu-tRNA(Leu) + 19 Lys-tRNA(Lys) + 11 Met-tRNA(Met) + 13 Phe-tRNA(Phe) + 16 Pro-tRNA(Pro) + 11 Ser-tRNA(Ser) + 12 Thr-tRNA(Thr) + 2 Trp-tRNA(Trp) + Tyr-tRNA(Tyr) + 20 Val-tRNA(Val) => 958 H+ + 958 phosphate + 479 ADP + 479 GDP + 23 tRNA(Ala) + 6 tRNA(Arg) + 7 tRNA(Asn) + 18 tRNA(Asp) + 5 tRNA(Cys) + 5 tRNA(Gln) + 13 tRNA(Glu) + 16 tRNA(Gly) + 9 tRNA(His) + 14 tRNA(Ile) + 18 tRNA(Leu) + 19 tRNA(Lys) + 11 tRNA(Met) + 13 tRNA(Phe) + 16 tRNA(Pro) + 11 tRNA(Ser) + 12 tRNA(Thr) + 2 tRNA(Trp) + tRNA(Tyr) + 20 tRNA(Val) + YJL121C_peptide  (cytoplasm)

18599. r_YJL126W_peptide_translation
   1234 H2O + 617 ATP + 617 GTP + 18 Ala-tRNA(Ala) + 17 Arg-tRNA(Arg) + 9 Asn-tRNA(Asn) + 22 Asp-tRNA(Asp) + 4 Cys-tRNA(Cys) + 16 Gln-tRNA(Gln) + 19 Glu-tRNA(Glu) + 15 Gly-tRNA(Gly) + 10 His-tRNA(His) + 21 Ile-tRNA(Ile) + 37 Leu-tRNA(Leu) + 21 Lys-tRNA(Lys) + 8 Met-tRNA(Met) + 8 Phe-tRNA(Phe) + 18 Pro-tRNA(Pro) + 28 Ser-tRNA(Ser) + 7 Thr-tRNA(Thr) + 5 Trp-tRNA(Trp) + 6 Tyr-tRNA(Tyr) + 19 Val-tRNA(Val) => 1234 H+ + 1234 phosphate + 617 ADP + 617 GDP + 18 tRNA(Ala) + 17 tRNA(Arg) + 9 tRNA(Asn) + 22 tRNA(Asp) + 4 tRNA(Cys) + 16 tRNA(Gln) + 19 tRNA(Glu) + 15 tRNA(Gly) + 10 tRNA(His) + 21 tRNA(Ile) + 37 tRNA(Leu) + 21 tRNA(Lys) + 8 tRNA(Met) + 8 tRNA(Phe) + 18 tRNA(Pro) + 28 tRNA(Ser) + 7 tRNA(Thr) + 5 tRNA(Trp) + 6 tRNA(Tyr) + 19 tRNA(Val) + YJL126W_peptide  (cytoplasm)

18600. r_YJL129C_peptide_translation
   4946 H2O + 2473 ATP + 2473 GTP + 52 Ala-tRNA(Ala) + 79 Arg-tRNA(Arg) + 83 Asn-tRNA(Asn) + 92 Asp-tRNA(Asp) + 9 Cys-tRNA(Cys) + 41 Gln-tRNA(Gln) + 63 Glu-tRNA(Glu) + 70 Gly-tRNA(Gly) + 39 His-tRNA(His) + 75 Ile-tRNA(Ile) + 99 Leu-tRNA(Leu) + 85 Lys-tRNA(Lys) + 29 Met-tRNA(Met) + 55 Phe-tRNA(Phe) + 50 Pro-tRNA(Pro) + 124 Ser-tRNA(Ser) + 77 Thr-tRNA(Thr) + 16 Trp-tRNA(Trp) + 44 Tyr-tRNA(Tyr) + 54 Val-tRNA(Val) => 4946 H+ + 4946 phosphate + 2473 ADP + 2473 GDP + 52 tRNA(Ala) + 79 tRNA(Arg) + 83 tRNA(Asn) + 92 tRNA(Asp) + 9 tRNA(Cys) + 41 tRNA(Gln) + 63 tRNA(Glu) + 70 tRNA(Gly) + 39 tRNA(His) + 75 tRNA(Ile) + 99 tRNA(Leu) + 85 tRNA(Lys) + 29 tRNA(Met) + 55 tRNA(Phe) + 50 tRNA(Pro) + 124 tRNA(Ser) + 77 tRNA(Thr) + 16 tRNA(Trp) + 44 tRNA(Tyr) + 54 tRNA(Val) + YJL129C_peptide  (cytoplasm)

18601. r_YJL130C_peptide_translation
   8862 H2O + 4431 ATP + 4431 GTP + 175 Ala-tRNA(Ala) + 103 Arg-tRNA(Arg) + 109 Asn-tRNA(Asn) + 126 Asp-tRNA(Asp) + 23 Cys-tRNA(Cys) + 60 Gln-tRNA(Gln) + 150 Glu-tRNA(Glu) + 132 Gly-tRNA(Gly) + 44 His-tRNA(His) + 145 Ile-tRNA(Ile) + 204 Leu-tRNA(Leu) + 127 Lys-tRNA(Lys) + 48 Met-tRNA(Met) + 84 Phe-tRNA(Phe) + 104 Pro-tRNA(Pro) + 168 Ser-tRNA(Ser) + 128 Thr-tRNA(Thr) + 14 Trp-tRNA(Trp) + 80 Tyr-tRNA(Tyr) + 191 Val-tRNA(Val) => 8862 H+ + 8862 phosphate + 4431 ADP + 4431 GDP + 175 tRNA(Ala) + 103 tRNA(Arg) + 109 tRNA(Asn) + 126 tRNA(Asp) + 23 tRNA(Cys) + 60 tRNA(Gln) + 150 tRNA(Glu) + 132 tRNA(Gly) + 44 tRNA(His) + 145 tRNA(Ile) + 204 tRNA(Leu) + 127 tRNA(Lys) + 48 tRNA(Met) + 84 tRNA(Phe) + 104 tRNA(Pro) + 168 tRNA(Ser) + 128 tRNA(Thr) + 14 tRNA(Trp) + 80 tRNA(Tyr) + 191 tRNA(Val) + YJL130C_peptide  (cytoplasm)

18602. r_YJL133W_peptide_translation
   1262 H2O + 631 ATP + 631 GTP + 35 Ala-tRNA(Ala) + 7 Arg-tRNA(Arg) + 14 Asn-tRNA(Asn) + 9 Asp-tRNA(Asp) + 7 Cys-tRNA(Cys) + 13 Gln-tRNA(Gln) + 10 Glu-tRNA(Glu) + 15 Gly-tRNA(Gly) + 9 His-tRNA(His) + 25 Ile-tRNA(Ile) + 22 Leu-tRNA(Leu) + 16 Lys-tRNA(Lys) + 11 Met-tRNA(Met) + 14 Phe-tRNA(Phe) + 17 Pro-tRNA(Pro) + 32 Ser-tRNA(Ser) + 27 Thr-tRNA(Thr) + 6 Trp-tRNA(Trp) + 14 Tyr-tRNA(Tyr) + 12 Val-tRNA(Val) => 1262 H+ + 1262 phosphate + 631 ADP + 631 GDP + 35 tRNA(Ala) + 7 tRNA(Arg) + 14 tRNA(Asn) + 9 tRNA(Asp) + 7 tRNA(Cys) + 13 tRNA(Gln) + 10 tRNA(Glu) + 15 tRNA(Gly) + 9 tRNA(His) + 25 tRNA(Ile) + 22 tRNA(Leu) + 16 tRNA(Lys) + 11 tRNA(Met) + 14 tRNA(Phe) + 17 tRNA(Pro) + 32 tRNA(Ser) + 27 tRNA(Thr) + 6 tRNA(Trp) + 14 tRNA(Tyr) + 12 tRNA(Val) + YJL133W_peptide  (cytoplasm)

18603. r_YJL134W_peptide_translation
   1642 H2O + 821 ATP + 821 GTP + 14 Ala-tRNA(Ala) + 23 Arg-tRNA(Arg) + 16 Asn-tRNA(Asn) + 14 Asp-tRNA(Asp) + 13 Cys-tRNA(Cys) + 6 Gln-tRNA(Gln) + 15 Glu-tRNA(Glu) + 27 Gly-tRNA(Gly) + 10 His-tRNA(His) + 23 Ile-tRNA(Ile) + 50 Leu-tRNA(Leu) + 20 Lys-tRNA(Lys) + 14 Met-tRNA(Met) + 29 Phe-tRNA(Phe) + 22 Pro-tRNA(Pro) + 26 Ser-tRNA(Ser) + 21 Thr-tRNA(Thr) + 10 Trp-tRNA(Trp) + 24 Tyr-tRNA(Tyr) + 33 Val-tRNA(Val) => 1642 H+ + 1642 phosphate + 821 ADP + 821 GDP + 14 tRNA(Ala) + 23 tRNA(Arg) + 16 tRNA(Asn) + 14 tRNA(Asp) + 13 tRNA(Cys) + 6 tRNA(Gln) + 15 tRNA(Glu) + 27 tRNA(Gly) + 10 tRNA(His) + 23 tRNA(Ile) + 50 tRNA(Leu) + 20 tRNA(Lys) + 14 tRNA(Met) + 29 tRNA(Phe) + 22 tRNA(Pro) + 26 tRNA(Ser) + 21 tRNA(Thr) + 10 tRNA(Trp) + 24 tRNA(Tyr) + 33 tRNA(Val) + YJL134W_peptide  (cytoplasm)

18604. r_YJL137C_peptide_translation
   1526 H2O + 763 ATP + 763 GTP + 18 Ala-tRNA(Ala) + 15 Arg-tRNA(Arg) + 17 Asn-tRNA(Asn) + 26 Asp-tRNA(Asp) + 5 Cys-tRNA(Cys) + 22 Gln-tRNA(Gln) + 26 Glu-tRNA(Glu) + 10 Gly-tRNA(Gly) + 12 His-tRNA(His) + 25 Ile-tRNA(Ile) + 49 Leu-tRNA(Leu) + 27 Lys-tRNA(Lys) + 7 Met-tRNA(Met) + 23 Phe-tRNA(Phe) + 21 Pro-tRNA(Pro) + 20 Ser-tRNA(Ser) + 23 Thr-tRNA(Thr) + 6 Trp-tRNA(Trp) + 15 Tyr-tRNA(Tyr) + 14 Val-tRNA(Val) => 1526 H+ + 1526 phosphate + 763 ADP + 763 GDP + 18 tRNA(Ala) + 15 tRNA(Arg) + 17 tRNA(Asn) + 26 tRNA(Asp) + 5 tRNA(Cys) + 22 tRNA(Gln) + 26 tRNA(Glu) + 10 tRNA(Gly) + 12 tRNA(His) + 25 tRNA(Ile) + 49 tRNA(Leu) + 27 tRNA(Lys) + 7 tRNA(Met) + 23 tRNA(Phe) + 21 tRNA(Pro) + 20 tRNA(Ser) + 23 tRNA(Thr) + 6 tRNA(Trp) + 15 tRNA(Tyr) + 14 tRNA(Val) + YJL137C_peptide  (cytoplasm)

18605. r_YJL139C_peptide_translation
   1718 H2O + 859 ATP + 859 GTP + 16 Ala-tRNA(Ala) + 28 Arg-tRNA(Arg) + 20 Asn-tRNA(Asn) + 34 Asp-tRNA(Asp) + 7 Cys-tRNA(Cys) + 10 Gln-tRNA(Gln) + 32 Glu-tRNA(Glu) + 23 Gly-tRNA(Gly) + 9 His-tRNA(His) + 22 Ile-tRNA(Ile) + 36 Leu-tRNA(Leu) + 22 Lys-tRNA(Lys) + 10 Met-tRNA(Met) + 31 Phe-tRNA(Phe) + 16 Pro-tRNA(Pro) + 32 Ser-tRNA(Ser) + 19 Thr-tRNA(Thr) + 9 Trp-tRNA(Trp) + 33 Tyr-tRNA(Tyr) + 20 Val-tRNA(Val) => 1718 H+ + 1718 phosphate + 859 ADP + 859 GDP + 16 tRNA(Ala) + 28 tRNA(Arg) + 20 tRNA(Asn) + 34 tRNA(Asp) + 7 tRNA(Cys) + 10 tRNA(Gln) + 32 tRNA(Glu) + 23 tRNA(Gly) + 9 tRNA(His) + 22 tRNA(Ile) + 36 tRNA(Leu) + 22 tRNA(Lys) + 10 tRNA(Met) + 31 tRNA(Phe) + 16 tRNA(Pro) + 32 tRNA(Ser) + 19 tRNA(Thr) + 9 tRNA(Trp) + 33 tRNA(Tyr) + 20 tRNA(Val) + YJL139C_peptide  (cytoplasm)

18606. r_YJL153C_peptide_translation
   2138 H2O + 1069 ATP + 1069 GTP + 31 Ala-tRNA(Ala) + 17 Arg-tRNA(Arg) + 39 Asn-tRNA(Asn) + 34 Asp-tRNA(Asp) + 6 Cys-tRNA(Cys) + 19 Gln-tRNA(Gln) + 32 Glu-tRNA(Glu) + 31 Gly-tRNA(Gly) + 9 His-tRNA(His) + 32 Ile-tRNA(Ile) + 56 Leu-tRNA(Leu) + 40 Lys-tRNA(Lys) + 12 Met-tRNA(Met) + 20 Phe-tRNA(Phe) + 25 Pro-tRNA(Pro) + 35 Ser-tRNA(Ser) + 29 Thr-tRNA(Thr) + 4 Trp-tRNA(Trp) + 21 Tyr-tRNA(Tyr) + 42 Val-tRNA(Val) => 2138 H+ + 2138 phosphate + 1069 ADP + 1069 GDP + 31 tRNA(Ala) + 17 tRNA(Arg) + 39 tRNA(Asn) + 34 tRNA(Asp) + 6 tRNA(Cys) + 19 tRNA(Gln) + 32 tRNA(Glu) + 31 tRNA(Gly) + 9 tRNA(His) + 32 tRNA(Ile) + 56 tRNA(Leu) + 40 tRNA(Lys) + 12 tRNA(Met) + 20 tRNA(Phe) + 25 tRNA(Pro) + 35 tRNA(Ser) + 29 tRNA(Thr) + 4 tRNA(Trp) + 21 tRNA(Tyr) + 42 tRNA(Val) + YJL153C_peptide  (cytoplasm)

18607. r_YJL155C_peptide_translation
   1814 H2O + 907 ATP + 907 GTP + 22 Ala-tRNA(Ala) + 25 Arg-tRNA(Arg) + 28 Asn-tRNA(Asn) + 26 Asp-tRNA(Asp) + 5 Cys-tRNA(Cys) + 16 Gln-tRNA(Gln) + 40 Glu-tRNA(Glu) + 19 Gly-tRNA(Gly) + 6 His-tRNA(His) + 36 Ile-tRNA(Ile) + 34 Leu-tRNA(Leu) + 39 Lys-tRNA(Lys) + 11 Met-tRNA(Met) + 18 Phe-tRNA(Phe) + 18 Pro-tRNA(Pro) + 31 Ser-tRNA(Ser) + 21 Thr-tRNA(Thr) + 7 Trp-tRNA(Trp) + 23 Tyr-tRNA(Tyr) + 28 Val-tRNA(Val) => 1814 H+ + 1814 phosphate + 907 ADP + 907 GDP + 22 tRNA(Ala) + 25 tRNA(Arg) + 28 tRNA(Asn) + 26 tRNA(Asp) + 5 tRNA(Cys) + 16 tRNA(Gln) + 40 tRNA(Glu) + 19 tRNA(Gly) + 6 tRNA(His) + 36 tRNA(Ile) + 34 tRNA(Leu) + 39 tRNA(Lys) + 11 tRNA(Met) + 18 tRNA(Phe) + 18 tRNA(Pro) + 31 tRNA(Ser) + 21 tRNA(Thr) + 7 tRNA(Trp) + 23 tRNA(Tyr) + 28 tRNA(Val) + YJL155C_peptide  (cytoplasm)

18608. r_YJL166W_peptide_translation
   382 H2O + 191 ATP + 191 GTP + 5 Ala-tRNA(Ala) + 4 Arg-tRNA(Arg) + 6 Asn-tRNA(Asn) + 4 Gln-tRNA(Gln) + 5 Glu-tRNA(Glu) + 11 Gly-tRNA(Gly) + 2 His-tRNA(His) + 4 Ile-tRNA(Ile) + 5 Leu-tRNA(Leu) + 7 Lys-tRNA(Lys) + 4 Met-tRNA(Met) + 6 Phe-tRNA(Phe) + 6 Pro-tRNA(Pro) + 6 Ser-tRNA(Ser) + 2 Thr-tRNA(Thr) + 5 Trp-tRNA(Trp) + 8 Tyr-tRNA(Tyr) + 5 Val-tRNA(Val) => 382 H+ + 382 phosphate + 191 ADP + 191 GDP + 5 tRNA(Ala) + 4 tRNA(Arg) + 6 tRNA(Asn) + 4 tRNA(Gln) + 5 tRNA(Glu) + 11 tRNA(Gly) + 2 tRNA(His) + 4 tRNA(Ile) + 5 tRNA(Leu) + 7 tRNA(Lys) + 4 tRNA(Met) + 6 tRNA(Phe) + 6 tRNA(Pro) + 6 tRNA(Ser) + 2 tRNA(Thr) + 5 tRNA(Trp) + 8 tRNA(Tyr) + 5 tRNA(Val) + YJL166W_peptide  (cytoplasm)

18609. r_YJL167W_peptide_translation
   1414 H2O + 707 ATP + 707 GTP + 28 Ala-tRNA(Ala) + 11 Arg-tRNA(Arg) + 13 Asn-tRNA(Asn) + 24 Asp-tRNA(Asp) + 6 Cys-tRNA(Cys) + 14 Gln-tRNA(Gln) + 31 Glu-tRNA(Glu) + 16 Gly-tRNA(Gly) + 5 His-tRNA(His) + 23 Ile-tRNA(Ile) + 37 Leu-tRNA(Leu) + 35 Lys-tRNA(Lys) + 8 Met-tRNA(Met) + 16 Phe-tRNA(Phe) + 9 Pro-tRNA(Pro) + 18 Ser-tRNA(Ser) + 15 Thr-tRNA(Thr) + 4 Trp-tRNA(Trp) + 20 Tyr-tRNA(Tyr) + 20 Val-tRNA(Val) => 1414 H+ + 1414 phosphate + 707 ADP + 707 GDP + 28 tRNA(Ala) + 11 tRNA(Arg) + 13 tRNA(Asn) + 24 tRNA(Asp) + 6 tRNA(Cys) + 14 tRNA(Gln) + 31 tRNA(Glu) + 16 tRNA(Gly) + 5 tRNA(His) + 23 tRNA(Ile) + 37 tRNA(Leu) + 35 tRNA(Lys) + 8 tRNA(Met) + 16 tRNA(Phe) + 9 tRNA(Pro) + 18 tRNA(Ser) + 15 tRNA(Thr) + 4 tRNA(Trp) + 20 tRNA(Tyr) + 20 tRNA(Val) + YJL167W_peptide  (cytoplasm)

18610. r_YJL168C_peptide_translation
   2938 H2O + 1469 ATP + 1469 GTP + 39 Ala-tRNA(Ala) + 32 Arg-tRNA(Arg) + 43 Asn-tRNA(Asn) + 46 Asp-tRNA(Asp) + 17 Cys-tRNA(Cys) + 37 Gln-tRNA(Gln) + 65 Glu-tRNA(Glu) + 28 Gly-tRNA(Gly) + 14 His-tRNA(His) + 50 Ile-tRNA(Ile) + 63 Leu-tRNA(Leu) + 91 Lys-tRNA(Lys) + 13 Met-tRNA(Met) + 32 Phe-tRNA(Phe) + 29 Pro-tRNA(Pro) + 53 Ser-tRNA(Ser) + 29 Thr-tRNA(Thr) + 5 Trp-tRNA(Trp) + 20 Tyr-tRNA(Tyr) + 28 Val-tRNA(Val) => 2938 H+ + 2938 phosphate + 1469 ADP + 1469 GDP + 39 tRNA(Ala) + 32 tRNA(Arg) + 43 tRNA(Asn) + 46 tRNA(Asp) + 17 tRNA(Cys) + 37 tRNA(Gln) + 65 tRNA(Glu) + 28 tRNA(Gly) + 14 tRNA(His) + 50 tRNA(Ile) + 63 tRNA(Leu) + 91 tRNA(Lys) + 13 tRNA(Met) + 32 tRNA(Phe) + 29 tRNA(Pro) + 53 tRNA(Ser) + 29 tRNA(Thr) + 5 tRNA(Trp) + 20 tRNA(Tyr) + 28 tRNA(Val) + YJL168C_peptide  (cytoplasm)

18611. r_YJL180C_peptide_translation
   1306 H2O + 653 ATP + 653 GTP + 19 Ala-tRNA(Ala) + 17 Arg-tRNA(Arg) + 22 Asn-tRNA(Asn) + 20 Asp-tRNA(Asp) + 4 Cys-tRNA(Cys) + 12 Gln-tRNA(Gln) + 18 Glu-tRNA(Glu) + 15 Gly-tRNA(Gly) + 4 His-tRNA(His) + 26 Ile-tRNA(Ile) + 44 Leu-tRNA(Leu) + 26 Lys-tRNA(Lys) + 7 Met-tRNA(Met) + 10 Phe-tRNA(Phe) + 12 Pro-tRNA(Pro) + 24 Ser-tRNA(Ser) + 22 Thr-tRNA(Thr) + 4 Trp-tRNA(Trp) + 5 Tyr-tRNA(Tyr) + 15 Val-tRNA(Val) => 1306 H+ + 1306 phosphate + 653 ADP + 653 GDP + 19 tRNA(Ala) + 17 tRNA(Arg) + 22 tRNA(Asn) + 20 tRNA(Asp) + 4 tRNA(Cys) + 12 tRNA(Gln) + 18 tRNA(Glu) + 15 tRNA(Gly) + 4 tRNA(His) + 26 tRNA(Ile) + 44 tRNA(Leu) + 26 tRNA(Lys) + 7 tRNA(Met) + 10 tRNA(Phe) + 12 tRNA(Pro) + 24 tRNA(Ser) + 22 tRNA(Thr) + 4 tRNA(Trp) + 5 tRNA(Tyr) + 15 tRNA(Val) + YJL180C_peptide  (cytoplasm)

18612. r_YJL196C_peptide_translation
   1246 H2O + 623 ATP + 623 GTP + 22 Ala-tRNA(Ala) + 13 Arg-tRNA(Arg) + 12 Asn-tRNA(Asn) + 7 Asp-tRNA(Asp) + 7 Cys-tRNA(Cys) + 10 Gln-tRNA(Gln) + 9 Glu-tRNA(Glu) + 13 Gly-tRNA(Gly) + 7 His-tRNA(His) + 16 Ile-tRNA(Ile) + 36 Leu-tRNA(Leu) + 18 Lys-tRNA(Lys) + 12 Met-tRNA(Met) + 22 Phe-tRNA(Phe) + 11 Pro-tRNA(Pro) + 16 Ser-tRNA(Ser) + 18 Thr-tRNA(Thr) + 10 Trp-tRNA(Trp) + 22 Tyr-tRNA(Tyr) + 30 Val-tRNA(Val) => 1246 H+ + 1246 phosphate + 623 ADP + 623 GDP + 22 tRNA(Ala) + 13 tRNA(Arg) + 12 tRNA(Asn) + 7 tRNA(Asp) + 7 tRNA(Cys) + 10 tRNA(Gln) + 9 tRNA(Glu) + 13 tRNA(Gly) + 7 tRNA(His) + 16 tRNA(Ile) + 36 tRNA(Leu) + 18 tRNA(Lys) + 12 tRNA(Met) + 22 tRNA(Phe) + 11 tRNA(Pro) + 16 tRNA(Ser) + 18 tRNA(Thr) + 10 tRNA(Trp) + 22 tRNA(Tyr) + 30 tRNA(Val) + YJL196C_peptide  (cytoplasm)

18613. r_YJL198W_peptide_translation
   3530 H2O + 1765 ATP + 1765 GTP + 75 Ala-tRNA(Ala) + 20 Arg-tRNA(Arg) + 38 Asn-tRNA(Asn) + 47 Asp-tRNA(Asp) + 10 Cys-tRNA(Cys) + 26 Gln-tRNA(Gln) + 41 Glu-tRNA(Glu) + 47 Gly-tRNA(Gly) + 12 His-tRNA(His) + 69 Ile-tRNA(Ile) + 106 Leu-tRNA(Leu) + 66 Lys-tRNA(Lys) + 23 Met-tRNA(Met) + 50 Phe-tRNA(Phe) + 31 Pro-tRNA(Pro) + 73 Ser-tRNA(Ser) + 52 Thr-tRNA(Thr) + 12 Trp-tRNA(Trp) + 28 Tyr-tRNA(Tyr) + 56 Val-tRNA(Val) => 3530 H+ + 3530 phosphate + 1765 ADP + 1765 GDP + 75 tRNA(Ala) + 20 tRNA(Arg) + 38 tRNA(Asn) + 47 tRNA(Asp) + 10 tRNA(Cys) + 26 tRNA(Gln) + 41 tRNA(Glu) + 47 tRNA(Gly) + 12 tRNA(His) + 69 tRNA(Ile) + 106 tRNA(Leu) + 66 tRNA(Lys) + 23 tRNA(Met) + 50 tRNA(Phe) + 31 tRNA(Pro) + 73 tRNA(Ser) + 52 tRNA(Thr) + 12 tRNA(Trp) + 28 tRNA(Tyr) + 56 tRNA(Val) + YJL198W_peptide  (cytoplasm)

18614. r_YJL200C_peptide_translation
   3162 H2O + 1581 ATP + 1581 GTP + 60 Ala-tRNA(Ala) + 27 Arg-tRNA(Arg) + 50 Asn-tRNA(Asn) + 47 Asp-tRNA(Asp) + 9 Cys-tRNA(Cys) + 25 Gln-tRNA(Gln) + 45 Glu-tRNA(Glu) + 65 Gly-tRNA(Gly) + 16 His-tRNA(His) + 51 Ile-tRNA(Ile) + 67 Leu-tRNA(Leu) + 61 Lys-tRNA(Lys) + 18 Met-tRNA(Met) + 32 Phe-tRNA(Phe) + 41 Pro-tRNA(Pro) + 54 Ser-tRNA(Ser) + 54 Thr-tRNA(Thr) + 9 Trp-tRNA(Trp) + 21 Tyr-tRNA(Tyr) + 38 Val-tRNA(Val) => 3162 H+ + 3162 phosphate + 1581 ADP + 1581 GDP + 60 tRNA(Ala) + 27 tRNA(Arg) + 50 tRNA(Asn) + 47 tRNA(Asp) + 9 tRNA(Cys) + 25 tRNA(Gln) + 45 tRNA(Glu) + 65 tRNA(Gly) + 16 tRNA(His) + 51 tRNA(Ile) + 67 tRNA(Leu) + 61 tRNA(Lys) + 18 tRNA(Met) + 32 tRNA(Phe) + 41 tRNA(Pro) + 54 tRNA(Ser) + 54 tRNA(Thr) + 9 tRNA(Trp) + 21 tRNA(Tyr) + 38 tRNA(Val) + YJL200C_peptide  (cytoplasm)

18615. r_YJL212C_peptide_translation
   3202 H2O + 1601 ATP + 1601 GTP + 47 Ala-tRNA(Ala) + 26 Arg-tRNA(Arg) + 46 Asn-tRNA(Asn) + 29 Asp-tRNA(Asp) + 12 Cys-tRNA(Cys) + 22 Gln-tRNA(Gln) + 25 Glu-tRNA(Glu) + 47 Gly-tRNA(Gly) + 12 His-tRNA(His) + 59 Ile-tRNA(Ile) + 71 Leu-tRNA(Leu) + 42 Lys-tRNA(Lys) + 23 Met-tRNA(Met) + 60 Phe-tRNA(Phe) + 43 Pro-tRNA(Pro) + 52 Ser-tRNA(Ser) + 49 Thr-tRNA(Thr) + 26 Trp-tRNA(Trp) + 45 Tyr-tRNA(Tyr) + 64 Val-tRNA(Val) => 3202 H+ + 3202 phosphate + 1601 ADP + 1601 GDP + 47 tRNA(Ala) + 26 tRNA(Arg) + 46 tRNA(Asn) + 29 tRNA(Asp) + 12 tRNA(Cys) + 22 tRNA(Gln) + 25 tRNA(Glu) + 47 tRNA(Gly) + 12 tRNA(His) + 59 tRNA(Ile) + 71 tRNA(Leu) + 42 tRNA(Lys) + 23 tRNA(Met) + 60 tRNA(Phe) + 43 tRNA(Pro) + 52 tRNA(Ser) + 49 tRNA(Thr) + 26 tRNA(Trp) + 45 tRNA(Tyr) + 64 tRNA(Val) + YJL212C_peptide  (cytoplasm)

18616. r_YJL214W_peptide_translation
   2282 H2O + 1141 ATP + 1141 GTP + 37 Ala-tRNA(Ala) + 20 Arg-tRNA(Arg) + 21 Asn-tRNA(Asn) + 20 Asp-tRNA(Asp) + 18 Cys-tRNA(Cys) + 11 Gln-tRNA(Gln) + 32 Glu-tRNA(Glu) + 46 Gly-tRNA(Gly) + 4 His-tRNA(His) + 40 Ile-tRNA(Ile) + 42 Leu-tRNA(Leu) + 25 Lys-tRNA(Lys) + 22 Met-tRNA(Met) + 43 Phe-tRNA(Phe) + 21 Pro-tRNA(Pro) + 47 Ser-tRNA(Ser) + 36 Thr-tRNA(Thr) + 11 Trp-tRNA(Trp) + 27 Tyr-tRNA(Tyr) + 47 Val-tRNA(Val) => 2282 H+ + 2282 phosphate + 1141 ADP + 1141 GDP + 37 tRNA(Ala) + 20 tRNA(Arg) + 21 tRNA(Asn) + 20 tRNA(Asp) + 18 tRNA(Cys) + 11 tRNA(Gln) + 32 tRNA(Glu) + 46 tRNA(Gly) + 4 tRNA(His) + 40 tRNA(Ile) + 42 tRNA(Leu) + 25 tRNA(Lys) + 22 tRNA(Met) + 43 tRNA(Phe) + 21 tRNA(Pro) + 47 tRNA(Ser) + 36 tRNA(Thr) + 11 tRNA(Trp) + 27 tRNA(Tyr) + 47 tRNA(Val) + YJL214W_peptide  (cytoplasm)

18617. r_YJL216C_peptide_translation
   2330 H2O + 1165 ATP + 1165 GTP + 28 Ala-tRNA(Ala) + 23 Arg-tRNA(Arg) + 35 Asn-tRNA(Asn) + 43 Asp-tRNA(Asp) + 7 Cys-tRNA(Cys) + 13 Gln-tRNA(Gln) + 46 Glu-tRNA(Glu) + 39 Gly-tRNA(Gly) + 14 His-tRNA(His) + 33 Ile-tRNA(Ile) + 31 Leu-tRNA(Leu) + 47 Lys-tRNA(Lys) + 17 Met-tRNA(Met) + 43 Phe-tRNA(Phe) + 29 Pro-tRNA(Pro) + 39 Ser-tRNA(Ser) + 25 Thr-tRNA(Thr) + 18 Trp-tRNA(Trp) + 25 Tyr-tRNA(Tyr) + 27 Val-tRNA(Val) => 2330 H+ + 2330 phosphate + 1165 ADP + 1165 GDP + 28 tRNA(Ala) + 23 tRNA(Arg) + 35 tRNA(Asn) + 43 tRNA(Asp) + 7 tRNA(Cys) + 13 tRNA(Gln) + 46 tRNA(Glu) + 39 tRNA(Gly) + 14 tRNA(His) + 33 tRNA(Ile) + 31 tRNA(Leu) + 47 tRNA(Lys) + 17 tRNA(Met) + 43 tRNA(Phe) + 29 tRNA(Pro) + 39 tRNA(Ser) + 25 tRNA(Thr) + 18 tRNA(Trp) + 25 tRNA(Tyr) + 27 tRNA(Val) + YJL216C_peptide  (cytoplasm)

18618. r_YJL219W_peptide_translation
   2274 H2O + 1137 ATP + 1137 GTP + 38 Ala-tRNA(Ala) + 20 Arg-tRNA(Arg) + 24 Asn-tRNA(Asn) + 21 Asp-tRNA(Asp) + 11 Cys-tRNA(Cys) + 16 Gln-tRNA(Gln) + 19 Glu-tRNA(Glu) + 51 Gly-tRNA(Gly) + 4 His-tRNA(His) + 46 Ile-tRNA(Ile) + 45 Leu-tRNA(Leu) + 25 Lys-tRNA(Lys) + 18 Met-tRNA(Met) + 42 Phe-tRNA(Phe) + 18 Pro-tRNA(Pro) + 47 Ser-tRNA(Ser) + 42 Thr-tRNA(Thr) + 13 Trp-tRNA(Trp) + 25 Tyr-tRNA(Tyr) + 43 Val-tRNA(Val) => 2274 H+ + 2274 phosphate + 1137 ADP + 1137 GDP + 38 tRNA(Ala) + 20 tRNA(Arg) + 24 tRNA(Asn) + 21 tRNA(Asp) + 11 tRNA(Cys) + 16 tRNA(Gln) + 19 tRNA(Glu) + 51 tRNA(Gly) + 4 tRNA(His) + 46 tRNA(Ile) + 45 tRNA(Leu) + 25 tRNA(Lys) + 18 tRNA(Met) + 42 tRNA(Phe) + 18 tRNA(Pro) + 47 tRNA(Ser) + 42 tRNA(Thr) + 13 tRNA(Trp) + 25 tRNA(Tyr) + 43 tRNA(Val) + YJL219W_peptide  (cytoplasm)

18619. r_YJL221C_peptide_translation
   2362 H2O + 1181 ATP + 1181 GTP + 29 Ala-tRNA(Ala) + 30 Arg-tRNA(Arg) + 36 Asn-tRNA(Asn) + 42 Asp-tRNA(Asp) + 5 Cys-tRNA(Cys) + 11 Gln-tRNA(Gln) + 50 Glu-tRNA(Glu) + 33 Gly-tRNA(Gly) + 14 His-tRNA(His) + 34 Ile-tRNA(Ile) + 38 Leu-tRNA(Leu) + 44 Lys-tRNA(Lys) + 11 Met-tRNA(Met) + 36 Phe-tRNA(Phe) + 30 Pro-tRNA(Pro) + 50 Ser-tRNA(Ser) + 29 Thr-tRNA(Thr) + 20 Trp-tRNA(Trp) + 27 Tyr-tRNA(Tyr) + 21 Val-tRNA(Val) => 2362 H+ + 2362 phosphate + 1181 ADP + 1181 GDP + 29 tRNA(Ala) + 30 tRNA(Arg) + 36 tRNA(Asn) + 42 tRNA(Asp) + 5 tRNA(Cys) + 11 tRNA(Gln) + 50 tRNA(Glu) + 33 tRNA(Gly) + 14 tRNA(His) + 34 tRNA(Ile) + 38 tRNA(Leu) + 44 tRNA(Lys) + 11 tRNA(Met) + 36 tRNA(Phe) + 30 tRNA(Pro) + 50 tRNA(Ser) + 29 tRNA(Thr) + 20 tRNA(Trp) + 27 tRNA(Tyr) + 21 tRNA(Val) + YJL221C_peptide  (cytoplasm)

18620. r_YJR001W_peptide_translation
   2414 H2O + 1207 ATP + 1207 GTP + 43 Ala-tRNA(Ala) + 28 Arg-tRNA(Arg) + 29 Asn-tRNA(Asn) + 31 Asp-tRNA(Asp) + 14 Cys-tRNA(Cys) + 10 Gln-tRNA(Gln) + 16 Glu-tRNA(Glu) + 44 Gly-tRNA(Gly) + 8 His-tRNA(His) + 51 Ile-tRNA(Ile) + 72 Leu-tRNA(Leu) + 24 Lys-tRNA(Lys) + 14 Met-tRNA(Met) + 34 Phe-tRNA(Phe) + 29 Pro-tRNA(Pro) + 54 Ser-tRNA(Ser) + 43 Thr-tRNA(Thr) + 5 Trp-tRNA(Trp) + 12 Tyr-tRNA(Tyr) + 42 Val-tRNA(Val) => 2414 H+ + 2414 phosphate + 1207 ADP + 1207 GDP + 43 tRNA(Ala) + 28 tRNA(Arg) + 29 tRNA(Asn) + 31 tRNA(Asp) + 14 tRNA(Cys) + 10 tRNA(Gln) + 16 tRNA(Glu) + 44 tRNA(Gly) + 8 tRNA(His) + 51 tRNA(Ile) + 72 tRNA(Leu) + 24 tRNA(Lys) + 14 tRNA(Met) + 34 tRNA(Phe) + 29 tRNA(Pro) + 54 tRNA(Ser) + 43 tRNA(Thr) + 5 tRNA(Trp) + 12 tRNA(Tyr) + 42 tRNA(Val) + YJR001W_peptide  (cytoplasm)

18621. r_YJR009C_peptide_translation
   1334 H2O + 667 ATP + 667 GTP + 33 Ala-tRNA(Ala) + 11 Arg-tRNA(Arg) + 14 Asn-tRNA(Asn) + 24 Asp-tRNA(Asp) + 2 Cys-tRNA(Cys) + 6 Gln-tRNA(Gln) + 15 Glu-tRNA(Glu) + 25 Gly-tRNA(Gly) + 8 His-tRNA(His) + 20 Ile-tRNA(Ile) + 21 Leu-tRNA(Leu) + 26 Lys-tRNA(Lys) + 9 Met-tRNA(Met) + 11 Phe-tRNA(Phe) + 11 Pro-tRNA(Pro) + 25 Ser-tRNA(Ser) + 23 Thr-tRNA(Thr) + 3 Trp-tRNA(Trp) + 10 Tyr-tRNA(Tyr) + 36 Val-tRNA(Val) => 1334 H+ + 1334 phosphate + 667 ADP + 667 GDP + 33 tRNA(Ala) + 11 tRNA(Arg) + 14 tRNA(Asn) + 24 tRNA(Asp) + 2 tRNA(Cys) + 6 tRNA(Gln) + 15 tRNA(Glu) + 25 tRNA(Gly) + 8 tRNA(His) + 20 tRNA(Ile) + 21 tRNA(Leu) + 26 tRNA(Lys) + 9 tRNA(Met) + 11 tRNA(Phe) + 11 tRNA(Pro) + 25 tRNA(Ser) + 23 tRNA(Thr) + 3 tRNA(Trp) + 10 tRNA(Tyr) + 36 tRNA(Val) + YJR009C_peptide  (cytoplasm)

18622. r_YJR010W_peptide_translation
   2050 H2O + 1025 ATP + 1025 GTP + 31 Ala-tRNA(Ala) + 32 Arg-tRNA(Arg) + 21 Asn-tRNA(Asn) + 36 Asp-tRNA(Asp) + Cys-tRNA(Cys) + 23 Gln-tRNA(Gln) + 32 Glu-tRNA(Glu) + 34 Gly-tRNA(Gly) + 14 His-tRNA(His) + 39 Ile-tRNA(Ile) + 52 Leu-tRNA(Leu) + 22 Lys-tRNA(Lys) + 6 Met-tRNA(Met) + 22 Phe-tRNA(Phe) + 30 Pro-tRNA(Pro) + 32 Ser-tRNA(Ser) + 24 Thr-tRNA(Thr) + 6 Trp-tRNA(Trp) + 19 Tyr-tRNA(Tyr) + 36 Val-tRNA(Val) => 2050 H+ + 2050 phosphate + 1025 ADP + 1025 GDP + 31 tRNA(Ala) + 32 tRNA(Arg) + 21 tRNA(Asn) + 36 tRNA(Asp) + tRNA(Cys) + 23 tRNA(Gln) + 32 tRNA(Glu) + 34 tRNA(Gly) + 14 tRNA(His) + 39 tRNA(Ile) + 52 tRNA(Leu) + 22 tRNA(Lys) + 6 tRNA(Met) + 22 tRNA(Phe) + 30 tRNA(Pro) + 32 tRNA(Ser) + 24 tRNA(Thr) + 6 tRNA(Trp) + 19 tRNA(Tyr) + 36 tRNA(Val) + YJR010W_peptide  (cytoplasm)

18623. r_YJR013W_peptide_translation
   1618 H2O + 809 ATP + 809 GTP + 16 Ala-tRNA(Ala) + 15 Arg-tRNA(Arg) + 21 Asn-tRNA(Asn) + 11 Asp-tRNA(Asp) + 6 Cys-tRNA(Cys) + 13 Gln-tRNA(Gln) + 11 Glu-tRNA(Glu) + 26 Gly-tRNA(Gly) + 8 His-tRNA(His) + 30 Ile-tRNA(Ile) + 58 Leu-tRNA(Leu) + 18 Lys-tRNA(Lys) + 8 Met-tRNA(Met) + 32 Phe-tRNA(Phe) + 13 Pro-tRNA(Pro) + 20 Ser-tRNA(Ser) + 28 Thr-tRNA(Thr) + 13 Trp-tRNA(Trp) + 30 Tyr-tRNA(Tyr) + 27 Val-tRNA(Val) => 1618 H+ + 1618 phosphate + 809 ADP + 809 GDP + 16 tRNA(Ala) + 15 tRNA(Arg) + 21 tRNA(Asn) + 11 tRNA(Asp) + 6 tRNA(Cys) + 13 tRNA(Gln) + 11 tRNA(Glu) + 26 tRNA(Gly) + 8 tRNA(His) + 30 tRNA(Ile) + 58 tRNA(Leu) + 18 tRNA(Lys) + 8 tRNA(Met) + 32 tRNA(Phe) + 13 tRNA(Pro) + 20 tRNA(Ser) + 28 tRNA(Thr) + 13 tRNA(Trp) + 30 tRNA(Tyr) + 27 tRNA(Val) + YJR013W_peptide  (cytoplasm)

18624. r_YJR016C_peptide_translation
   2346 H2O + 1173 ATP + 1173 GTP + 48 Ala-tRNA(Ala) + 21 Arg-tRNA(Arg) + 24 Asn-tRNA(Asn) + 25 Asp-tRNA(Asp) + 10 Cys-tRNA(Cys) + 16 Gln-tRNA(Gln) + 36 Glu-tRNA(Glu) + 64 Gly-tRNA(Gly) + 12 His-tRNA(His) + 41 Ile-tRNA(Ile) + 42 Leu-tRNA(Leu) + 42 Lys-tRNA(Lys) + 24 Met-tRNA(Met) + 16 Phe-tRNA(Phe) + 30 Pro-tRNA(Pro) + 45 Ser-tRNA(Ser) + 33 Thr-tRNA(Thr) + 3 Trp-tRNA(Trp) + 20 Tyr-tRNA(Tyr) + 34 Val-tRNA(Val) => 2346 H+ + 2346 phosphate + 1173 ADP + 1173 GDP + 48 tRNA(Ala) + 21 tRNA(Arg) + 24 tRNA(Asn) + 25 tRNA(Asp) + 10 tRNA(Cys) + 16 tRNA(Gln) + 36 tRNA(Glu) + 64 tRNA(Gly) + 12 tRNA(His) + 41 tRNA(Ile) + 42 tRNA(Leu) + 42 tRNA(Lys) + 24 tRNA(Met) + 16 tRNA(Phe) + 30 tRNA(Pro) + 45 tRNA(Ser) + 33 tRNA(Thr) + 3 tRNA(Trp) + 20 tRNA(Tyr) + 34 tRNA(Val) + YJR016C_peptide  (cytoplasm)

18625. r_YJR019C_peptide_translation
   1402 H2O + 701 ATP + 701 GTP + 18 Ala-tRNA(Ala) + 15 Arg-tRNA(Arg) + 11 Asn-tRNA(Asn) + 18 Asp-tRNA(Asp) + Cys-tRNA(Cys) + 17 Gln-tRNA(Gln) + 14 Glu-tRNA(Glu) + 15 Gly-tRNA(Gly) + 20 His-tRNA(His) + 16 Ile-tRNA(Ile) + 32 Leu-tRNA(Leu) + 21 Lys-tRNA(Lys) + 9 Met-tRNA(Met) + 20 Phe-tRNA(Phe) + 21 Pro-tRNA(Pro) + 36 Ser-tRNA(Ser) + 19 Thr-tRNA(Thr) + 3 Trp-tRNA(Trp) + 23 Tyr-tRNA(Tyr) + 21 Val-tRNA(Val) => 1402 H+ + 1402 phosphate + 701 ADP + 701 GDP + 18 tRNA(Ala) + 15 tRNA(Arg) + 11 tRNA(Asn) + 18 tRNA(Asp) + tRNA(Cys) + 17 tRNA(Gln) + 14 tRNA(Glu) + 15 tRNA(Gly) + 20 tRNA(His) + 16 tRNA(Ile) + 32 tRNA(Leu) + 21 tRNA(Lys) + 9 tRNA(Met) + 20 tRNA(Phe) + 21 tRNA(Pro) + 36 tRNA(Ser) + 19 tRNA(Thr) + 3 tRNA(Trp) + 23 tRNA(Tyr) + 21 tRNA(Val) + YJR019C_peptide  (cytoplasm)

18626. r_YJR024C_peptide_translation
   982 H2O + 491 ATP + 491 GTP + 17 Ala-tRNA(Ala) + 4 Arg-tRNA(Arg) + 10 Asn-tRNA(Asn) + 17 Asp-tRNA(Asp) + 9 Cys-tRNA(Cys) + 8 Gln-tRNA(Gln) + 12 Glu-tRNA(Glu) + 13 Gly-tRNA(Gly) + 9 His-tRNA(His) + 24 Ile-tRNA(Ile) + 19 Leu-tRNA(Leu) + 21 Lys-tRNA(Lys) + 10 Met-tRNA(Met) + 11 Phe-tRNA(Phe) + 17 Pro-tRNA(Pro) + 12 Ser-tRNA(Ser) + 12 Thr-tRNA(Thr) + 2 Trp-tRNA(Trp) + 9 Tyr-tRNA(Tyr) + 9 Val-tRNA(Val) => 982 H+ + 982 phosphate + 491 ADP + 491 GDP + 17 tRNA(Ala) + 4 tRNA(Arg) + 10 tRNA(Asn) + 17 tRNA(Asp) + 9 tRNA(Cys) + 8 tRNA(Gln) + 12 tRNA(Glu) + 13 tRNA(Gly) + 9 tRNA(His) + 24 tRNA(Ile) + 19 tRNA(Leu) + 21 tRNA(Lys) + 10 tRNA(Met) + 11 tRNA(Phe) + 17 tRNA(Pro) + 12 tRNA(Ser) + 12 tRNA(Thr) + 2 tRNA(Trp) + 9 tRNA(Tyr) + 9 tRNA(Val) + YJR024C_peptide  (cytoplasm)

18627. r_YJR025C_peptide_translation
   714 H2O + 357 ATP + 357 GTP + 4 Ala-tRNA(Ala) + 7 Arg-tRNA(Arg) + 13 Asn-tRNA(Asn) + 11 Asp-tRNA(Asp) + 5 Cys-tRNA(Cys) + 6 Gln-tRNA(Gln) + 14 Glu-tRNA(Glu) + 13 Gly-tRNA(Gly) + 6 His-tRNA(His) + 11 Ile-tRNA(Ile) + 13 Leu-tRNA(Leu) + 12 Lys-tRNA(Lys) + 5 Met-tRNA(Met) + 7 Phe-tRNA(Phe) + 12 Pro-tRNA(Pro) + 6 Ser-tRNA(Ser) + 10 Thr-tRNA(Thr) + 3 Trp-tRNA(Trp) + 6 Tyr-tRNA(Tyr) + 14 Val-tRNA(Val) => 714 H+ + 714 phosphate + 357 ADP + 357 GDP + 4 tRNA(Ala) + 7 tRNA(Arg) + 13 tRNA(Asn) + 11 tRNA(Asp) + 5 tRNA(Cys) + 6 tRNA(Gln) + 14 tRNA(Glu) + 13 tRNA(Gly) + 6 tRNA(His) + 11 tRNA(Ile) + 13 tRNA(Leu) + 12 tRNA(Lys) + 5 tRNA(Met) + 7 tRNA(Phe) + 12 tRNA(Pro) + 6 tRNA(Ser) + 10 tRNA(Thr) + 3 tRNA(Trp) + 6 tRNA(Tyr) + 14 tRNA(Val) + YJR025C_peptide  (cytoplasm)

18628. r_YJR040W_peptide_translation
   3122 H2O + 1561 ATP + 1561 GTP + 49 Ala-tRNA(Ala) + 31 Arg-tRNA(Arg) + 35 Asn-tRNA(Asn) + 24 Asp-tRNA(Asp) + 14 Cys-tRNA(Cys) + 16 Gln-tRNA(Gln) + 52 Glu-tRNA(Glu) + 50 Gly-tRNA(Gly) + 13 His-tRNA(His) + 68 Ile-tRNA(Ile) + 78 Leu-tRNA(Leu) + 43 Lys-tRNA(Lys) + 18 Met-tRNA(Met) + 50 Phe-tRNA(Phe) + 22 Pro-tRNA(Pro) + 58 Ser-tRNA(Ser) + 57 Thr-tRNA(Thr) + 12 Trp-tRNA(Trp) + 30 Tyr-tRNA(Tyr) + 60 Val-tRNA(Val) => 3122 H+ + 3122 phosphate + 1561 ADP + 1561 GDP + 49 tRNA(Ala) + 31 tRNA(Arg) + 35 tRNA(Asn) + 24 tRNA(Asp) + 14 tRNA(Cys) + 16 tRNA(Gln) + 52 tRNA(Glu) + 50 tRNA(Gly) + 13 tRNA(His) + 68 tRNA(Ile) + 78 tRNA(Leu) + 43 tRNA(Lys) + 18 tRNA(Met) + 50 tRNA(Phe) + 22 tRNA(Pro) + 58 tRNA(Ser) + 57 tRNA(Thr) + 12 tRNA(Trp) + 30 tRNA(Tyr) + 60 tRNA(Val) + YJR040W_peptide  (cytoplasm)

18629. r_YJR048W_peptide_translation
   442 H2O + 221 ATP + 221 GTP + 7 Ala-tRNA(Ala) + 3 Arg-tRNA(Arg) + 7 Asn-tRNA(Asn) + 4 Asp-tRNA(Asp) + 3 Cys-tRNA(Cys) + 2 Gln-tRNA(Gln) + 7 Glu-tRNA(Glu) + 12 Gly-tRNA(Gly) + 4 His-tRNA(His) + 4 Ile-tRNA(Ile) + 8 Leu-tRNA(Leu) + 16 Lys-tRNA(Lys) + 4 Met-tRNA(Met) + 4 Phe-tRNA(Phe) + 4 Pro-tRNA(Pro) + 4 Ser-tRNA(Ser) + 8 Thr-tRNA(Thr) + Trp-tRNA(Trp) + 5 Tyr-tRNA(Tyr) + 3 Val-tRNA(Val) => 442 H+ + 442 phosphate + 221 ADP + 221 GDP + 7 tRNA(Ala) + 3 tRNA(Arg) + 7 tRNA(Asn) + 4 tRNA(Asp) + 3 tRNA(Cys) + 2 tRNA(Gln) + 7 tRNA(Glu) + 12 tRNA(Gly) + 4 tRNA(His) + 4 tRNA(Ile) + 8 tRNA(Leu) + 16 tRNA(Lys) + 4 tRNA(Met) + 4 tRNA(Phe) + 4 tRNA(Pro) + 4 tRNA(Ser) + 8 tRNA(Thr) + tRNA(Trp) + 5 tRNA(Tyr) + 3 tRNA(Val) + YJR048W_peptide  (cytoplasm)

18630. r_YJR049C_peptide_translation
   2126 H2O + 1063 ATP + 1063 GTP + 30 Ala-tRNA(Ala) + 29 Arg-tRNA(Arg) + 40 Asn-tRNA(Asn) + 32 Asp-tRNA(Asp) + 9 Cys-tRNA(Cys) + 13 Gln-tRNA(Gln) + 36 Glu-tRNA(Glu) + 26 Gly-tRNA(Gly) + 14 His-tRNA(His) + 28 Ile-tRNA(Ile) + 44 Leu-tRNA(Leu) + 37 Lys-tRNA(Lys) + 14 Met-tRNA(Met) + 22 Phe-tRNA(Phe) + 22 Pro-tRNA(Pro) + 54 Ser-tRNA(Ser) + 28 Thr-tRNA(Thr) + 5 Trp-tRNA(Trp) + 11 Tyr-tRNA(Tyr) + 37 Val-tRNA(Val) => 2126 H+ + 2126 phosphate + 1063 ADP + 1063 GDP + 30 tRNA(Ala) + 29 tRNA(Arg) + 40 tRNA(Asn) + 32 tRNA(Asp) + 9 tRNA(Cys) + 13 tRNA(Gln) + 36 tRNA(Glu) + 26 tRNA(Gly) + 14 tRNA(His) + 28 tRNA(Ile) + 44 tRNA(Leu) + 37 tRNA(Lys) + 14 tRNA(Met) + 22 tRNA(Phe) + 22 tRNA(Pro) + 54 tRNA(Ser) + 28 tRNA(Thr) + 5 tRNA(Trp) + 11 tRNA(Tyr) + 37 tRNA(Val) + YJR049C_peptide  (cytoplasm)

18631. r_YJR051W_peptide_translation
   2010 H2O + 1005 ATP + 1005 GTP + 22 Ala-tRNA(Ala) + 20 Arg-tRNA(Arg) + 30 Asn-tRNA(Asn) + 29 Asp-tRNA(Asp) + 3 Cys-tRNA(Cys) + 17 Gln-tRNA(Gln) + 23 Glu-tRNA(Glu) + 40 Gly-tRNA(Gly) + 12 His-tRNA(His) + 34 Ile-tRNA(Ile) + 51 Leu-tRNA(Leu) + 40 Lys-tRNA(Lys) + 14 Met-tRNA(Met) + 16 Phe-tRNA(Phe) + 15 Pro-tRNA(Pro) + 45 Ser-tRNA(Ser) + 35 Thr-tRNA(Thr) + 2 Trp-tRNA(Trp) + 12 Tyr-tRNA(Tyr) + 42 Val-tRNA(Val) => 2010 H+ + 2010 phosphate + 1005 ADP + 1005 GDP + 22 tRNA(Ala) + 20 tRNA(Arg) + 30 tRNA(Asn) + 29 tRNA(Asp) + 3 tRNA(Cys) + 17 tRNA(Gln) + 23 tRNA(Glu) + 40 tRNA(Gly) + 12 tRNA(His) + 34 tRNA(Ile) + 51 tRNA(Leu) + 40 tRNA(Lys) + 14 tRNA(Met) + 16 tRNA(Phe) + 15 tRNA(Pro) + 45 tRNA(Ser) + 35 tRNA(Thr) + 2 tRNA(Trp) + 12 tRNA(Tyr) + 42 tRNA(Val) + YJR051W_peptide  (cytoplasm)